One subsystem of output_orthofinder_from_IAI1 (PaulineGHG/aucomana), a genome-scale metabolic model of an organism or community that the file does not name: 33 reactions and 11 genes.

reaction | equation | compartment | EC | gene rule | PMID
putative 3-hydroxyacyl-CoA dehydrogenase | (S)-3-hydroxybutanoyl-CoA + NAD+ ⇌ acetoacetyl-CoA + NADH + H+ | cytosol | - | (c2886) or (c4793) or (c2467) | -
Acetyl-CoA acetyltransferase | 2 acetyl-CoA ⇌ CoA + acetoacetyl-CoA | cytosol | - | (c4792) or (c3441) or (c2887) or (c3441) | -
acyl-CoA synthetase (long-chain-fatty-acid--CoA ligase) | oleate + CoA + ATP → oleoyl-CoA + AMP + diphosphate | cytosol | - | c2209 | -
putative acyl-CoA dehydrogenase | oleoyl-CoA + an oxidized electron-transfer flavoprotein + H+ → a reduced electron-transfer flavoprotein + (2E,9Z)-octadecenoyl-CoA | cytosol | - | (c0371) or (c2090) | -
enoyl-CoA hydratase-isomerase | (2E,9Z)-octadecenoyl-CoA + H2O → (S)-3-hydroxy-(9Z)-octadecenoyl-CoA | cytosol | - | (c2886) or (c4793) | -
putative 3-hydroxyacyl-CoA dehydrogenase | NAD+ + (S)-3-hydroxy-(9Z)-octadecenoyl-CoA → NADH + H+ + 3-oxo-(9Z)-octadecenoyl-CoA | cytosol | - | (c2886) or (c4793) or (c2467) | -
beta-ketoadipyl CoA thiolase | 3-oxo-(9Z)-octadecenoyl-CoA + CoA → (7Z)-hexadecenoyl-CoA + acetyl-CoA | cytosol | - | (c4792) or (c2887) | -
Acetyl-CoA acetyltransferase | butanoyl-CoA + acetyl-CoA ⇌ 3-oxohexanoyl-CoA + CoA | cytosol | - | (c4792) or (c3441) or (c2887) or (c3441) | -
putative 3-hydroxyacyl-CoA dehydrogenase | (S)-3-hydroxyhexanoyl-CoA + NAD+ ⇌ 3-oxohexanoyl-CoA + NADH + H+ | cytosol | - | (c2886) or (c4793) or (c2467) | -
putative acyl-CoA dehydrogenase | (7Z)-hexadecenoyl-CoA + an oxidized electron-transfer flavoprotein + H+ → (2E,7Z)-hexadecenoyl-CoA + a reduced electron-transfer flavoprotein | cytosol | - | (c0371) or (c2090) | -
enoyl-CoA hydratase-isomerase | (2E,7Z)-hexadecenoyl-CoA + H2O → (S)-3-hydroxy-(7Z)-hexadecenoyl-CoA | cytosol | - | (c2886) or (c4793) | -
putative 3-hydroxyacyl-CoA dehydrogenase | (S)-3-hydroxy-(7Z)-hexadecenoyl-CoA + NAD+ → 3-oxo-(7Z)-hexadecenoyl-CoA + NADH + H+ | cytosol | - | (c2886) or (c4793) or (c2467) | -
beta-ketoadipyl CoA thiolase | 3-oxo-(7Z)-hexadecenoyl-CoA + CoA → (5Z)-tetradecenoyl-CoA + acetyl-CoA | cytosol | - | (c4792) or (c2887) | -
acyl coenzyme A dehydrogenase | (5Z)-tetradecenoyl-CoA + an oxidized electron-transfer flavoprotein + H+ → (2E,5Z)-tetradecenoyl-CoA + a reduced electron-transfer flavoprotein | cytosol | - | (c0371) or (c2090) | -
fused 3-hydroxybutyryl-CoA epimerase and delta(3)-cis-delta(2)-trans-enoyl-CoA isomerase and enoyl-CoA hydratase; 3-hydroxyacyl-CoA dehydrogenase | (2E,5Z)-tetradecenoyl-CoA ⇌ (3E,5Z)-tetradeca-3,5-dienoyl-CoA | cytosol | - | (c2886) or (c4793) | -
acyl-CoA thioesterase II | (3E,5Z)-tetradeca-3,5-dienoyl-CoA + H2O → H+ + (3E,5Z)-tetradecadienoate + CoA | cytosol | - | (c0571) or (c0815) | -
enoyl-CoA hydratase-isomerase | (2E,5Z)-tetradecenoyl-CoA + H2O → (S)-3-hydroxy-(5Z)-tetradecenoyl-CoA | cytosol | - | (c2886) or (c4793) | -
putative 3-hydroxyacyl-CoA dehydrogenase | (S)-3-hydroxy-(5Z)-tetradecenoyl-CoA + NAD+ → 3-oxo-(5Z)-tetradecenoyl-CoA + NADH + H+ | cytosol | - | (c2886) or (c4793) or (c2467) | -
3-ketoacyl-CoA thiolase (thiolase I) | 3-oxo-(5Z)-tetradecenoyl-CoA + CoA → (3Z)-dodec-3-enoyl-CoA + acetyl-CoA | cytosol | - | (c4792) or (c2887) | -
fused 3-hydroxybutyryl-CoA epimerase and delta(3)-cis-delta(2)-trans-enoyl-CoA isomerase and enoyl-CoA hydratase; 3-hydroxyacyl-CoA dehydrogenase | (3Z)-dodec-3-enoyl-CoA ⇌ (2E)-dodec-2-enoyl-CoA | cytosol | - | (c2886) or (c4793) | -
enoyl-CoA hydratase-isomerase | (2E)-dodec-2-enoyl-CoA + H2O → (S)-3-hydroxydodecanoyl-CoA | cytosol | - | (c2886) or (c4793) | -
putative 3-hydroxyacyl-CoA dehydrogenase | (S)-3-hydroxydodecanoyl-CoA + NAD+ → 3-oxododecanoyl-CoA + NADH + H+ | cytosol | - | (c2886) or (c4793) or (c2467) | -
decanoyl-CoA C-acyltransferase | 3-oxododecanoyl-CoA + CoA → decanoyl-CoA + acetyl-CoA | cytosol | - | (c4792) or (c2887) | -
acyl coenzyme A dehydrogenase | decanoyl-CoA + an oxidized electron-transfer flavoprotein + H+ → (2E)-dec-2-enoyl-CoA + a reduced electron-transfer flavoprotein | cytosol | - | c0371 | -
enoyl-CoA hydratase-isomerase | (2E)-dec-2-enoyl-CoA + H2O → (S)-3-hydroxydecanoyl-CoA | cytosol | - | (c2886) or (c4793) | -
putative 3-hydroxyacyl-CoA dehydrogenase | (S)-3-hydroxydecanoyl-CoA + NAD+ → 3-oxodecanoyl-CoA + NADH + H+ | cytosol | - | (c2886) or (c4793) or (c2467) | -
beta-ketoadipyl CoA thiolase | 3-oxodecanoyl-CoA + CoA → octanoyl-CoA + acetyl-CoA | cytosol | - | (c4792) or (c2887) | -
acyl coenzyme A dehydrogenase | octanoyl-CoA + an oxidized electron-transfer flavoprotein + H+ → (2E)-oct-2-enoyl-CoA + a reduced electron-transfer flavoprotein | cytosol | - | c0371 | -
enoyl-CoA hydratase-isomerase | (2E)-oct-2-enoyl-CoA + H2O → (S)-3-hydroxyoctanoyl-CoA | cytosol | - | (c2886) or (c4793) | -
putative 3-hydroxyacyl-CoA dehydrogenase | (S)-3-hydroxyoctanoyl-CoA + NAD+ → 3-oxooctanoyl-CoA + NADH + H+ | cytosol | - | (c2886) or (c4793) or (c2467) | -
hexanoyl-CoA C-acyltransferase | CoA + 3-oxooctanoyl-CoA → hexanoyl-CoA + acetyl-CoA | cytosol | - | (c4792) or (c2887) | -
hexanoyl-CoA dehydrogenase | hexanoyl-CoA + an oxidized electron-transfer flavoprotein + H+ → (2E)-hexenoyl-CoA + a reduced electron-transfer flavoprotein | cytosol | - | c0371 | -
enoyl-CoA hydratase-isomerase | (2E)-hexenoyl-CoA + H2O → (S)-3-hydroxyhexanoyl-CoA | cytosol | - | (c2886) or (c4793) | -

Subsystem: oleate beta-oxidation